N-glycan metabolism in Homo sapiens
Subsystem of blankName (QuantitativeBiology/ai-hackathon-humangem), a genome-scale metabolic model of Homo sapiens. It holds 95 reactions and 69 genes.

reaction | equation | compartment | EC | gene rule | PMID
MAR01532 | dimethylallyl-PP + farnesyl-PP => PPi + trans,trans,cis-geranyl-geranyl-pp | cytosol | 2.5.1.10 | GGPS1 or FDPS | 9741684, 9054372
(2E,6E)-farnesyl-diphosphate:isopentenyl-diphosphate cistransferase (adding 10-55 isopentenyl units) | 16 isopentenyl-pPP + trans,trans,cis-geranyl-geranyl-pp => dehydrodolichol-diphosphate + 16 PPi | cytosol | 2.5.1.87 | DHDDS | -
MAR07258 | dehydrodolichol-diphosphate + H2O => dehydrodolichol-phosphate + H+ + Pi | cytosol | - | - | -
MAR07259 | dehydrodolichol-phosphate + H2O => dehydrodolichol + Pi | cytosol | - | - | -
MAR07260 | dehydrodolichol + H+ + NADPH => dolichol + NADP+ | cytosol | - | - | -
CTP:dolichol O-phosphotransferase | CTP + dolichol => CDP + dolichyl-phosphate + H+ | cytosol | 2.7.1.108 | DOLK | -
UDP-N-acetyl-D-glucosamine:dolichyl-phosphate N-acetyl-D-glucosamine phosphotransferase | dolichyl-phosphate + UDP-N-acetylglucosamine => N-acetyl-D-glucosaminyldiphosphodolichol + UMP | cytosol | 2.7.8.15 | DPAGT1 | -
MAR07265 | N-acetyl-D-glucosaminyldiphosphodolichol + UDP-N-acetylglucosamine => H+ + N,N-chitobiosyldiphosphodolichol + UDP | cytosol | 2.4.1.141 | ALG13 or ALG14 | -
MAR07266 | GDP-mannose + N,N-chitobiosyldiphosphodolichol => beta-D-mannosyldiacetylchitobiosyldiphosphodolichol + GDP + H+ | cytosol | 2.4.1.142 | ALG1 | -
GDPmannose:glycolipid 1,3-alpha-D-mannosyltransferase | beta-D-mannosyldiacetylchitobiosyldiphosphodolichol + GDP-mannose => alpha-D-mannosyl-beta-D-mannosyl-diacetylchitobiosyldiphosphodolichol + GDP + H+ | cytosol | 2.4.1.132 | ALG2 | -
GDP-D-mannose:D-Man-alpha-(1->3)-D-Man-beta-(1->4)-D-GlcNAc-beta-(1->4)-D-GlcNAc-diphosphodolichol alpha-6-mannosyltransferase | alpha-D-mannosyl-beta-D-mannosyl-diacetylchitobiosyldiphosphodolichol + GDP-mannose => G00005 + GDP + H+ | cytosol | 2.4.1.257 | ALG2 | -
GDP-mannose:glycolipid 1,2-alpha-D-mannosyltransferase | G00005 + GDP-mannose => G10526 + GDP + H+ | cytosol | 2.4.1.131 | ALG11 | -
GDP-mannose:glycolipid 1,2-alpha-D-mannosyltransferase | G10526 + GDP-mannose => G00006 + GDP + H+ | cytosol | 2.4.1.131 | ALG11 | -
GDPmannose:dolichyl-phosphate O-beta-D-mannosyltransferase | dolichyl-phosphate + GDP-mannose => dolichyl-phosphate-D-mannose + GDP | cytosol | 2.4.1.83 | (DPM1 and DPM2 and DPM3) or ALG12 | -
UDPglucose:Dolichyl-Phosphate Beta-D-Glucosyltransferase (Liver) | dolichyl-phosphate + UDP-glucose => UDP + dolichyl-D-glucosyl-phosphate | cytosol | 2.4.1.117 | ALG5 | 8280060
Dolichyl Beta-D-Glucosyl Phosphate Flippase (Liver) | dolichyl-D-glucosyl-phosphate [cytosol] => dolichyl-D-glucosyl-phosphate [endoplasmic reticulum] | several | - | - | 12137737
dolichyl beta-D-glucosyl phosphate:D-Man-alpha-(1->2)-D-Man-alpha-(1->2)-D-Man-alpha-(1->3)-[D-Man-alpha-(1->2)-D-Man-alpha-(1->3)-[D-Man-alpha-(1->2)-D-Man-alpha-(1->6)]-D-Man-alpha-(1->6)]-D-Man-beta-(1->4)-D-GlcNAc-beta-(1->4)-D-GlcNAc-diphosphodolichol alpha-1,3-glucosyltransferase | dolichyl-D-glucosyl-phosphate + G00007 => dolichyl-phosphate + G10598 + H+ | endoplasmic reticulum | 2.4.1.267 | ALG6 | -
MAR07261 | dolichyl-phosphate + H2O => dolichol + Pi | endoplasmic reticulum | 2.4.1.256 | ALG10 | -
Dolichol Diffusion, Human (Uterus) | dolichol [endoplasmic reticulum] <=> dolichol [cytosol] | several | 3.6.1.43 | - | -
UDPglucose:dolichyl-phosphate beta-D-glucosyltransferase | dolichyl-phosphate + UDP-glucose => dolichyl-D-glucosyl-phosphate + UDP | endoplasmic reticulum | 2.4.1.117 | ALG5 | -
dolichyl beta-D-glucosyl phosphate:D-Glc-alpha-(1->3)-D-Man-alpha-(1->2)-D-Man-alpha-(1->2)-D-Man-alpha-(1->3)-[D-Man-alpha-(1->2)-D-Man-alpha-(1->3)-[D-Man-alpha-(1->2)-D-Man-alpha-(1->6)]-D-Man-alpha-(1->6)]-D-Man-beta-(1->4)-D-GlcNAc-beta-(1->4)-D-GlcNAc-diphosphodolichol alpha-1,3-glucosyltransferase | dolichyl-D-glucosyl-phosphate + G10598 => dolichyl-phosphate + G10599 + H+ | endoplasmic reticulum | 2.4.1.265 | ALG8 | -
dolichyl beta-D-glucosyl phosphate:D-Glc-alpha-(1->3)-D-Glc-alpha-(1->3)-D-Man-alpha-(1->2)-D-Man-alpha-(1->2)-D-Man-alpha-(1->3)-[D-Man-alpha-(1->2)-D-Man-alpha-(1->3)-[D-Man-alpha-(1->2)-D-Man-alpha-(1->6)]-D-Man-alpha-(1->6)]-D-Man-beta-(1->4)-D-GlcNAc-beta-(1->4)-D-GlcNAc-diphosphodolichol alpha-1,2-glucosyltransferase | dolichyl-D-glucosyl-phosphate + G10599 => (Glc)3 (GlcNAc)2 (Man)9 (PP-Dol)1 + dolichyl-phosphate + H+ | endoplasmic reticulum | 2.4.1.256 | ALG10 or ALG10B or ALG8 | -
MAR07285 | (Glc)3 (GlcNAc)2 (Man)9 (PP-Dol)1 + [protein]-L-asparagine => (alpha-D-Glucosyl)3-(alpha-D-mannosyl)8-beta-D-mannosyl-diacetylchitobiosyl-L-asparagine (protein) + dolichyl-diphosphate + H+ | endoplasmic reticulum | 2.4.99.18 | (RPN2 and DAD1 and STT3A and RPN1 and DDOST) or (TUSC3 and RPN2 and DAD1 and STT3B and RPN1 and DDOST) | -
MAR07286 | (alpha-D-Glucosyl)3-(alpha-D-mannosyl)8-beta-D-mannosyl-diacetylchitobiosyl-L-asparagine (protein) + H2O => (alpha-D-Glucosyl)2-(alpha-D-mannosyl)8-beta-D-mannosyl-diacetylchitobiosyl-L-asparagine (protein) + glucose | endoplasmic reticulum | 3.2.1.106 | MOGS | -
MAR07287 | (alpha-D-Glucosyl)2-(alpha-D-mannosyl)8-beta-D-mannosyl-diacetylchitobiosyl-L-asparagine (protein) + H2O => (alpha-D-Glucosyl)-(alpha-D-mannosyl)8-beta-D-mannosyl-diacetylchitobiosyl-L-asparagine (protein) + glucose | endoplasmic reticulum | 3.2.1.84 | GANAB | -
MAR07288 | (alpha-D-Glucosyl)-(alpha-D-mannosyl)8-beta-D-mannosyl-diacetylchitobiosyl-L-asparagine (protein) + H2O => glucosyl-(alpha-D-mannosyl)7-beta-D-mannosyl-diacetylchitobiosyl-L-asparagine, isoform C (protein) + mannose | endoplasmic reticulum | - | - | -
MAR07291 | glucosyl-(alpha-D-mannosyl)7-beta-D-mannosyl-diacetylchitobiosyl-L-asparagine, isoform C (protein) + H2O => glucosyl-(alpha-D-mannosyl)6-beta-D-mannosyl-diacetylchitobiosyl-L-asparagine (protein) + mannose | endoplasmic reticulum | 3.2.1.113 | MAN1A1 or MAN1C1 or MAN1B1 or MAN1A2 | -
MAR07289 | (alpha-D-Glucosyl)-(alpha-D-mannosyl)8-beta-D-mannosyl-diacetylchitobiosyl-L-asparagine (protein) + H2O => glucosyl-(alpha-D-mannosyl)7-beta-D-mannosyl-diacetylchitobiosyl-L-asparagine, isoform B (protein) + mannose | endoplasmic reticulum | 3.2.1.113 | MAN1A1 or MAN1C1 or MAN1B1 or MAN1A2 | -
MAR07292 | glucosyl-(alpha-D-mannosyl)7-beta-D-mannosyl-diacetylchitobiosyl-L-asparagine, isoform B (protein) + H2O => glucosyl-(alpha-D-mannosyl)6-beta-D-mannosyl-diacetylchitobiosyl-L-asparagine (protein) + mannose | endoplasmic reticulum | - | - | -
MAR07290 | (alpha-D-Glucosyl)-(alpha-D-mannosyl)8-beta-D-mannosyl-diacetylchitobiosyl-L-asparagine (protein) + H2O => (alpha-D-mannosyl)8-beta-D-mannosyl-diacetylchitobiosyl-L-asparagine (protein) + glucose | endoplasmic reticulum | - | - | -
MAR07293 | (alpha-D-mannosyl)8-beta-D-mannosyl-diacetylchitobiosyl-L-asparagine (protein) + H2O => (alpha-D-mannosyl)7-beta-D-mannosyl-diacetylchitobiosyl-L-asparagine, isoform B (protein) + mannose | endoplasmic reticulum | 3.2.1.113 | MAN1A1 or MAN1C1 or MAN1B1 or MAN1A2 | -
Dolichyl-diphosphate phosphohydrolase | dolichyl-diphosphate + H2O => dolichyl-phosphate + H+ + Pi | endoplasmic reticulum | - | DOLPP1 | -
MAR08692 | dolichyl-D-glucosyl-phosphate + H2O => dolichyl-phosphate + glucose + H+ | endoplasmic reticulum | - | - | -
Dolichyl-diphosphate phosphohydrolase | dolichyl-diphosphate + H2O => dolichyl-phosphate + H+ + Pi | cytosol | 3.6.1.43 | DOLPP1 | -
MAR07274 | dolichyl-phosphate-D-mannose + G00006 => dolichyl-phosphate + G10595 + H+ | endoplasmic reticulum | 2.4.1.258 | ALG3 | -
MAR07275 | dolichyl-phosphate-D-mannose + G10595 => dolichyl-phosphate + G10596 + H+ | endoplasmic reticulum | 2.4.1.259 | (DPM1 and DPM2 and DPM3) or ALG9 | -
MAR07276 | dolichyl-phosphate-D-mannose + G10596 => dolichyl-phosphate + G10597 + H+ | endoplasmic reticulum | 2.4.1.260 | ALG12 or ALG3 | -
MAR07277 | dolichyl-phosphate-D-mannose + G10597 => dolichyl-phosphate + G00007 + H+ | endoplasmic reticulum | 2.4.1.261 | ALG9 | -
MAR07301 | (alpha-D-Glucosyl)3-(alpha-D-mannosyl)8-beta-D-mannosyl-diacetylchitobiosyl-L-asparagine (protein) + 4 H2O => (alpha-D-mannosyl)7-beta-D-mannosyl-diacetylchitobiosyl-L-asparagine, isoform A (protein) + 3 glucose + mannose | Golgi apparatus | - | - | -
MAR07310 | (alpha-D-mannosyl)7-beta-D-mannosyl-diacetylchitobiosyl-L-asparagine, isoform A (protein) + H2O => (alpha-D-mannosyl)6-beta-D-mannosyl-diacetylchitobiosyl-L-asparagine (protein) (A) + mannose | Golgi apparatus | 3.2.1.113 | MAN1A1 or MAN1C1 or MAN1B1 or MAN1A2 | -
MAR07315 | (alpha-D-mannosyl)6-beta-D-mannosyl-diacetylchitobiosyl-L-asparagine (protein) (A) + H2O => (alpha-D-mannosyl)5-beta-D-mannosyl-diacetylchitobiosyl-L-asparagine (protein) (C) + mannose | Golgi apparatus | 3.2.1.113 | MAN1A1 or MAN1C1 or MAN1B1 or MAN1A2 | -
MAR07320 | (alpha-D-mannosyl)5-beta-D-mannosyl-diacetylchitobiosyl-L-asparagine (protein) (C) + H2O => (alpha-D-mannosyl)4-beta-D-mannosyl-diacetylchitobiosyl-L-asparagine (protein) + mannose | Golgi apparatus | 3.2.1.113 | MAN1A1 or MAN1C1 or MAN1B1 or MAN1A2 | -
MAR07323 | (alpha-D-mannosyl)4-beta-D-mannosyl-diacetylchitobiosyl-L-asparagine (protein) + UDP-N-acetylglucosamine => H+ + nm4masn + UDP | Golgi apparatus | 2.4.1.101 | MGAT1 | -
MAR07324 | 2 H2O + nm4masn => 2 mannose + nm2masn | Golgi apparatus | 3.2.1.114 | MAN2A1 or MAN2A2 | -
MAR07325 | nm2masn + UDP-N-acetylglucosamine => H+ + n2m2masn + UDP | Golgi apparatus | 2.4.1.143 | MGAT2 | -
MAR07326 | n2m2masn + UDP-N-acetylglucosamine => H+ + n2m2nmasn + UDP | Golgi apparatus | 2.4.1.144 | MGAT3 | -
MAR07327 | n2m2masn + UDP-N-acetylglucosamine => G00020 + H+ + UDP | Golgi apparatus | 2.4.1.145 | MGAT4A or MGAT4B or MGAT4C | -
MAR07328 | G00020 + UDP-N-acetylglucosamine => G00021 + H+ + UDP | Golgi apparatus | 2.4.1.155 | MGAT5 | -
MAR07329 | G00021 + UDP-N-acetylglucosamine => G00022 + H+ + UDP | Golgi apparatus | 2.4.1.201 | MGAT4C | 10570912
MAR07332 | GDP-L-fucose + n2m2masn => fn2m2masn + GDP + H+ | Golgi apparatus | 2.4.1.68 | FUT8 | -
MAR07333 | fn2m2masn + 2 UDP-galactose => 2 H+ + l2fn2m2masn + 2 UDP | Golgi apparatus | 2.4.1.38 | B4GALT1 or B4GALT2 or B4GALT5 or B4GALT3 | -
MAR07334 | 2 CMP-N-acetylneuraminate + l2fn2m2masn => 2 CMP + 2 H+ + PA6 | Golgi apparatus | 2.4.99.1 | ST6GAL1 or ST6GAL2 | -
MAR08693 | n2m2masn + UDP-N-acetylglucosamine => H+ + n3m2masn + UDP | Golgi apparatus | 2.4.1.145 | MGAT4A or MGAT4B or MGAT4C | -
MAR08694 | n3m2masn + UDP-N-acetylglucosamine => H+ + n4m2masn + UDP | Golgi apparatus | 2.4.1.155 | MGAT5 | -
MAR08695 | n4m2masn + UDP-N-acetylglucosamine => H+ + n5m2masn + UDP | Golgi apparatus | - | - | -
MAR07313 | (alpha-D-mannosyl)7-beta-D-mannosyl-diacetylchitobiosyl-L-asparagine, isoform A (protein) + H2O => (alpha-D-mannosyl)6-beta-D-mannosyl-diacetylchitobiosyl-L-asparagine (protein) (C) + mannose | Golgi apparatus | 3.2.1.113 | MAN1A1 or MAN1C1 or MAN1B1 or MAN1A2 | -
MAR07319 | (alpha-D-mannosyl)6-beta-D-mannosyl-diacetylchitobiosyl-L-asparagine (protein) (C) + H2O => (alpha-D-mannosyl)5-beta-D-mannosyl-diacetylchitobiosyl-L-asparagine (protein) (C) + mannose | Golgi apparatus | 3.2.1.113 | MAN1A1 or MAN1C1 or MAN1B1 or MAN1A2 | -
MAR07302 | (alpha-D-Glucosyl)2-(alpha-D-mannosyl)8-beta-D-mannosyl-diacetylchitobiosyl-L-asparagine (protein) + 3 H2O => (alpha-D-mannosyl)7-beta-D-mannosyl-diacetylchitobiosyl-L-asparagine, isoform A (protein) + 2 glucose + mannose | Golgi apparatus | - | - | -
MAR07303 | (alpha-D-Glucosyl)-(alpha-D-mannosyl)8-beta-D-mannosyl-diacetylchitobiosyl-L-asparagine (protein) + 2 H2O => (alpha-D-mannosyl)7-beta-D-mannosyl-diacetylchitobiosyl-L-asparagine, isoform A (protein) + glucose + mannose | Golgi apparatus | - | - | -
MAR07304 | glucosyl-(alpha-D-mannosyl)7-beta-D-mannosyl-diacetylchitobiosyl-L-asparagine, isoform C (protein) + 2 H2O => (alpha-D-mannosyl)6-beta-D-mannosyl-diacetylchitobiosyl-L-asparagine (protein) (C) + glucose + mannose | Golgi apparatus | - | - | -
MAR07305 | glucosyl-(alpha-D-mannosyl)7-beta-D-mannosyl-diacetylchitobiosyl-L-asparagine, isoform B (protein) + 2 H2O => (alpha-D-mannosyl)6-beta-D-mannosyl-diacetylchitobiosyl-L-asparagine (protein) (B2) + glucose + mannose | Golgi apparatus | - | - | -
MAR07317 | (alpha-D-mannosyl)6-beta-D-mannosyl-diacetylchitobiosyl-L-asparagine (protein) (B2) + H2O => (alpha-D-mannosyl)5-beta-D-mannosyl-diacetylchitobiosyl-L-asparagine (protein) (B1) + mannose | Golgi apparatus | 3.2.1.113 | MAN1A1 or MAN1C1 or MAN1B1 or MAN1A2 | -
MAR07321 | (alpha-D-mannosyl)5-beta-D-mannosyl-diacetylchitobiosyl-L-asparagine (protein) (B1) + H2O => (alpha-D-mannosyl)4-beta-D-mannosyl-diacetylchitobiosyl-L-asparagine (protein) + mannose | Golgi apparatus | 3.2.1.113 | MAN1A1 or MAN1C1 or MAN1B1 or MAN1A2 | -
MAR07318 | (alpha-D-mannosyl)6-beta-D-mannosyl-diacetylchitobiosyl-L-asparagine (protein) (B2) + H2O => (alpha-D-mannosyl)5-beta-D-mannosyl-diacetylchitobiosyl-L-asparagine (protein) (B2) + mannose | Golgi apparatus | 3.2.1.113 | MAN1A1 or MAN1C1 or MAN1B1 or MAN1A2 | -
MAR07322 | (alpha-D-mannosyl)5-beta-D-mannosyl-diacetylchitobiosyl-L-asparagine (protein) (B2) + H2O => (alpha-D-mannosyl)4-beta-D-mannosyl-diacetylchitobiosyl-L-asparagine (protein) + mannose | Golgi apparatus | 3.2.1.113 | MAN1A1 or MAN1C1 or MAN1B1 or MAN1A2 | -
MAR07306 | glucosyl-(alpha-D-mannosyl)6-beta-D-mannosyl-diacetylchitobiosyl-L-asparagine (protein) + 2 H2O => (alpha-D-mannosyl)5-beta-D-mannosyl-diacetylchitobiosyl-L-asparagine (protein) (B1) + glucose + mannose | Golgi apparatus | - | - | -
MAR07308 | (alpha-D-mannosyl)8-beta-D-mannosyl-diacetylchitobiosyl-L-asparagine (protein) + H2O => (alpha-D-mannosyl)7-beta-D-mannosyl-diacetylchitobiosyl-L-asparagine, isoform A (protein) + mannose | Golgi apparatus | 3.2.1.113 | MAN1A1 or MAN1C1 or MAN1B1 or MAN1A2 | -
MAR07309 | (alpha-D-mannosyl)8-beta-D-mannosyl-diacetylchitobiosyl-L-asparagine (protein) + H2O => (alpha-D-mannosyl)7-beta-D-mannosyl-diacetylchitobiosyl-L-asparagine, isoform C (protein) + mannose | Golgi apparatus | 3.2.1.113 | MAN1A1 or MAN1C1 or MAN1B1 or MAN1A2 | -
MAR07314 | (alpha-D-mannosyl)7-beta-D-mannosyl-diacetylchitobiosyl-L-asparagine, isoform C (protein) + H2O => (alpha-D-mannosyl)6-beta-D-mannosyl-diacetylchitobiosyl-L-asparagine (protein) (C) + mannose | Golgi apparatus | 3.2.1.113 | MAN1A1 or MAN1C1 or MAN1B1 or MAN1A2 | -
MAR07311 | (alpha-D-mannosyl)7-beta-D-mannosyl-diacetylchitobiosyl-L-asparagine, isoform B (protein) + H2O => (alpha-D-mannosyl)6-beta-D-mannosyl-diacetylchitobiosyl-L-asparagine (protein) (B1) + mannose | Golgi apparatus | 3.2.1.113 | MAN1A1 or MAN1C1 or MAN1B1 or MAN1A2 | -
MAR07316 | (alpha-D-mannosyl)6-beta-D-mannosyl-diacetylchitobiosyl-L-asparagine (protein) (B1) + H2O => (alpha-D-mannosyl)5-beta-D-mannosyl-diacetylchitobiosyl-L-asparagine (protein) (B1) + mannose | Golgi apparatus | 3.2.1.113 | MAN1A1 or MAN1C1 or MAN1B1 or MAN1A2 | -
MAR07312 | (alpha-D-mannosyl)7-beta-D-mannosyl-diacetylchitobiosyl-L-asparagine, isoform B (protein) + H2O => (alpha-D-mannosyl)6-beta-D-mannosyl-diacetylchitobiosyl-L-asparagine (protein) (B2) + mannose | Golgi apparatus | 3.2.1.113 | MAN1A1 or MAN1C1 or MAN1B1 or MAN1A2 | -
MAR07580 | H2O + PA6 => 6-deoxy-L-galactose + de-Fuc form of PA6 | extracellular | 3.2.1.51 | FUCA2 or FUCA1 | -
MAR07582 | H2O + PA6 => 6-deoxy-L-galactose + de-Fuc form of PA6 | lysosome | 3.2.1.51 | FUCA2 or FUCA1 | -
MAR07574 | de-Fuc form of PA6 + H2O => [protein]-L-asparagine + de-Fuc form of PA6 (wo peptide linkage) | lysosome | 3.5.1.26 | AGA | -
MAR07575 | de-Fuc form of PA6 (wo peptide linkage) + H2O => de-Fuc, GlcNAc removed PA6 (wo peptide linkage) + N-acetylglucosamine | lysosome | 3.2.1.96 | ENGASE | -
MAR07576 | de-Fuc, GlcNAc removed PA6 (wo peptide linkage) + 2 H2O => l2n2m2mn + 2 N-acetylneuraminate | lysosome | 3.4.16.5, 3.2.1.18, 3.2.1.23 | CTSA or NEU2 or NEU3 or GLB1 or NEU4 or NEU1 | -
MAR07577 | 2 H2O + l2n2m2mn => 2 galactose + n2m2mn | lysosome | 3.1.6.4, 3.2.1.18, 3.2.1.23, 3.4.16.5 | CTSA and GALNS and GLB1 and NEU1 | -
MAR07578 | 2 H2O + n2m2mn => (alpha-D-mannosyl)2-beta-D-mannosyl-N-acetylglucosamine + 2 N-acetylglucosamine | lysosome | 3.2.1.52 | HEXB or HEXD or HEXA | -
MAR07428 | (alpha-D-mannosyl)2-beta-D-mannosyl-N-acetylglucosamine + 2 H2O => beta-1,4-mannose-N-acetylglucosamine + 2 mannose | lysosome | 3.2.1.24 | MAN2B2 or MAN2B1 or MAN2C1 | -
MAR07429 | beta-1,4-mannose-N-acetylglucosamine + H2O => mannose + N-acetylglucosamine | lysosome | 3.2.1.25 | MANBA | -
MAR07585 | H2O + n2m2nmasn => [protein]-L-asparagine + n2m2nm | lysosome | 3.5.1.26 | AGA | -
MAR07586 | H2O + n2m2nm => n2m2nmn + N-acetylglucosamine | lysosome | - | ENGASE | -
MAR07587 | 3 H2O + n2m2nmn => (alpha-D-mannosyl)2-beta-D-mannosyl-N-acetylglucosamine + 3 N-acetylglucosamine | lysosome | 3.2.1.52 | HEXB or HEXD or HEXA | -
Alpha-Mannosidase | 2 H2O + (alpha-D-mannosyl)2-beta-D-mannosyl-N-acetylglucosamine => 2 mannose + beta-1,4-mannose-N-acetylglucosamine | cytosol | 3.2.1.24 | MAN2C1 | -
Endo-Beta-N-Acetylglucosaminidase | H2O + de-Fuc form of PA6 (wo peptide linkage) => N-acetylglucosamine + de-Fuc, GlcNAc removed PA6 (wo peptide linkage) | cytosol | 3.2.1.96 | ENGASE | 12114544
Sialidase | 2 H2O + de-Fuc, GlcNAc removed PA6 (wo peptide linkage) => 2 N-acetylneuraminate + l2n2m2mn | cytosol | 3.2.1.18 | NEU2 or NEU4 | 10191093
Endo-Beta-N-Acetylglucosaminidase | H2O + n2m2nm => N-acetylglucosamine + n2m2nmn | cytosol | 3.2.1.96 | ENGASE | 12114544
Endomannosidase (Glc1Man-Producing), Golgi Apparatus | (alpha-D-Glucosyl)-(alpha-D-mannosyl)8-beta-D-mannosyl-diacetylchitobiosyl-L-asparagine (protein) + H2O => (alpha-D-mannosyl)7-beta-D-mannosyl-diacetylchitobiosyl-L-asparagine, isoform A (protein) + Glucose-1,3-Mannose Oligosaccharide | Golgi apparatus | - | - | 11007802, 12770767
Endomannosidase (Glc2Man-Producing), Golgi Apparatus | (alpha-D-Glucosyl)2-(alpha-D-mannosyl)8-beta-D-mannosyl-diacetylchitobiosyl-L-asparagine (protein) + H2O => (alpha-D-mannosyl)7-beta-D-mannosyl-diacetylchitobiosyl-L-asparagine, isoform A (protein) + (2)[Glucose-1,3]-Mannose Oligosaccharide | Golgi apparatus | 3.2.1.96 | - | 11007802, 12770767
Endomannosidase (Glc3Man-Producing), Golgi Apparatus | (alpha-D-Glucosyl)3-(alpha-D-mannosyl)8-beta-D-mannosyl-diacetylchitobiosyl-L-asparagine (protein) + H2O => (alpha-D-mannosyl)7-beta-D-mannosyl-diacetylchitobiosyl-L-asparagine, isoform A (protein) + Glucose-1,2-(2)[Glucose-1,3]-Mannose Oligosaccharide | Golgi apparatus | 3.2.1.96 | - | 11007802, 12770767
Endomannosidase (M6Masnc-Producing), Golgi Apparatus | glucosyl-(alpha-D-mannosyl)7-beta-D-mannosyl-diacetylchitobiosyl-L-asparagine, isoform C (protein) + H2O => (alpha-D-mannosyl)6-beta-D-mannosyl-diacetylchitobiosyl-L-asparagine (protein) (C) + Glucose-1,3-Mannose Oligosaccharide | Golgi apparatus | 3.2.1.96 | - | 11007802
Endomannosidase (M6Masnb2-Producing), Golgi Apparatus | glucosyl-(alpha-D-mannosyl)7-beta-D-mannosyl-diacetylchitobiosyl-L-asparagine, isoform B (protein) + H2O => (alpha-D-mannosyl)6-beta-D-mannosyl-diacetylchitobiosyl-L-asparagine (protein) (B2) + Glucose-1,3-Mannose Oligosaccharide | Golgi apparatus | 3.2.1.96 | - | -
Endomannosidase (M5Masnb1-Producing), Golgi Apparatus | glucosyl-(alpha-D-mannosyl)6-beta-D-mannosyl-diacetylchitobiosyl-L-asparagine (protein) + H2O => (alpha-D-mannosyl)5-beta-D-mannosyl-diacetylchitobiosyl-L-asparagine (protein) (B1) + Glucose-1,3-Mannose Oligosaccharide | Golgi apparatus | 3.2.1.96 | - | -
Farnesyltranstransferase (Trans, Trans, Cis-Geranylgeranyl Diphosphate-Generating) | farnesyl-PP + isopentenyl-pPP => PPi + trans,trans,cis-geranyl-geranyl-pp | cytosol | 6.3.2.17 | - | -

Genes: GGPS1, FDPS, DHDDS, DOLPP1, ALG10, DOLK, DPAGT1, ALG13, ALG14, ALG1, ALG2, ALG11, DPM1, DPM2, DPM3, ALG12, ALG3, ALG9, ALG5, ALG6, ALG8, ALG10B, RPN2, DAD1, STT3A, RPN1, DDOST, TUSC3, STT3B, MOGS, GANAB, MAN1A1, MAN1C1, MAN1B1, MAN1A2, MGAT1, MAN2A1, MAN2A2, MGAT2, MGAT3, MGAT4A, MGAT4B, MGAT4C, MGAT5, FUT8, B4GALT1, B4GALT2, B4GALT5, B4GALT3, ST6GAL1, ST6GAL2, MAN2B2, MAN2B1, MAN2C1, MANBA, AGA, ENGASE, CTSA, NEU2, NEU3, GLB1, NEU4, NEU1, GALNS, HEXB, HEXD, HEXA, FUCA2, FUCA1